Pathway: Metabolic pathways - Bosea sp. PAMC 26642 (part 5 of 9)
KEGG pathway bop01100
Organism: Bosea sp. PAMC 26642 (Prokaryotes > Bacteria > Alphaproteobacteria > Allobosea)
The steps and any description are KEGG's general ones. This genome's genes are matched to them by orthology.

PreQ1 biosynthesis, GTP => 7-Aminomethyl-7-deazaguanine (module M00988, partly present):
(3) 2,5-Diaminopyrimidine nucleoside triphosphate <=> 2,5-Diamino-6-(5'-triphosphoryl-3',4'-trihydroxy-2'-oxopentyl)-amino-4-oxopyrimidine. Reaction R05048 (AXW83_09085), as in step 3 of module M00126.
(4) 2,5-Diamino-6-(5'-triphosphoryl-3',4'-trihydroxy-2'-oxopentyl)-amino-4-oxopyrimidine <=> 7,8-Dihydroneopterin 3'-triphosphate. Reaction R04639 (AXW83_09085), as in step 4 of module M00126.
(5) 7,8-Dihydroneopterin 3'-triphosphate <=> 6-Carboxy-5,6,7,8-tetrahydropterin. Reaction R09959. No gene is listed for this step.
(6) 6-Carboxy-5,6,7,8-tetrahydropterin <=> 7-Carboxy-7-carbaguanine. Reaction R10002. No gene is listed for this step.
(7) 7-Carboxy-7-carbaguanine <=> 7-Cyano-7-carbaguanine. 2 ATP + Ammonia + 7-Carboxy-7-carbaguanine <=> 2 AMP + 2 Diphosphate + 7-Cyano-7-carbaguanine (R09978, EC 6.3.4.20). Catalysed by 7-cyano-7-deazaguanine synthase: AXW83_11585.
(8) 7-Cyano-7-carbaguanine <=> 7-Aminomethyl-7-carbaguanine. 7-Aminomethyl-7-carbaguanine + 2 NADP+ <=> 7-Cyano-7-carbaguanine + 2 NADPH + 2 H+ (R07605, EC 1.7.1.13). Catalysed by 7-cyano-7-deazaguanine reductase: AXW83_05925.

Leucine degradation, leucine => acetoacetate + acetyl-CoA (module M00036, partly present):
(1) L-Leucine <=> 4-Methyl-2-oxopentanoate. L-Leucine + 2-Oxoglutarate <=> 4-Methyl-2-oxopentanoate + L-Glutamate (R01090, EC 2.6.1.42). Catalysed by branched-chain amino acid aminotransferase: AXW83_00885, AXW83_11505.
(2) 4-Methyl-2-oxopentanoate + Enzyme N6-(lipoyl)lysine => [Dihydrolipoyllysine-residue (2-methylpropanoyl)transferase] S-(3-methylbutanoyl)dihydrolipoyllysine. Reaction R07601 then R07602. No gene is listed for this step.
(3) [Dihydrolipoyllysine-residue (2-methylpropanoyl)transferase] S-(3-methylbutanoyl)dihydrolipoyllysine <=> 3-Methylbutanoyl-CoA + Enzyme N6-(dihydrolipoyl)lysine. Reaction R04097. No gene is listed for this step.
(4) Enzyme N6-(dihydrolipoyl)lysine <=> Enzyme N6-(lipoyl)lysine. Reaction R07618 (AXW83_07545, AXW83_16120), as in step 6 of module M00009.
(5) From the product of step 3: 3-Methylbutanoyl-CoA <=> 3-Methylcrotonyl-CoA. 3-Methylbutanoyl-CoA + FAD <=> 3-Methylcrotonyl-CoA + FADH2 (R04095, EC 1.3.8.4, 1.3.8.7). Catalysed by acyl-CoA dehydrogenase: AXW83_03400, AXW83_05475, AXW83_15285, AXW83_25475; isovaleryl-CoA dehydrogenase: AXW83_24800.
(6) 3-Methylcrotonyl-CoA <=> 3-Methylglutaconyl-CoA. ATP + 3-Methylcrotonyl-CoA + HCO3- <=> ADP + Orthophosphate + 3-Methylglutaconyl-CoA (R04138, EC 6.4.1.4). Catalysed by 3-methylcrotonyl-CoA carboxylase alpha subunit: AXW83_07995, AXW83_25465; 3-methylcrotonyl-CoA carboxylase beta subunit: AXW83_08410, AXW83_25470.
(7) 3-Methylglutaconyl-CoA <=> (S)-3-Hydroxy-3-methylglutaryl-CoA. Reaction R02085. No gene is listed for this step.
(8) (S)-3-Hydroxy-3-methylglutaryl-CoA <=> Acetoacetate. (S)-3-Hydroxy-3-methylglutaryl-CoA <=> Acetyl-CoA + Acetoacetate (R01360, EC 4.1.3.4). Catalysed by hydroxymethylglutaryl-CoA lyase: AXW83_18115.

NAD biosynthesis, aspartate => quinolinate => NAD (module M00115, partly present):
(1) L-Aspartate <=> Iminoaspartate. L-Aspartate + NAD+ <=> Iminoaspartate + NADH + H+ (R07410, EC 1.4.1.21). Catalysed by aspartate dehydrogenase: AXW83_17240. Alternatively: L-Aspartate + NADP+ <=> Iminoaspartate + NADPH + H+ (R07407, EC 1.4.1.21). Catalysed by aspartate dehydrogenase: AXW83_17240.
(2) Iminoaspartate <=> Quinolinate. Reaction R04292. No gene is listed for this step.
(3) Quinolinate <=> Nicotinate D-ribonucleotide. Reaction R03348. No gene is listed for this step.
(4) Nicotinate D-ribonucleotide <=> Deamino-NAD+. Reaction R03005 (AXW83_14700), as in step 8 of module M00912.
(5) Deamino-NAD+ <=> NAD+. Reaction R00189 (AXW83_02545), as in step 9 of module M00912. Alternatively: Reaction R00257 (nadE), as in step 9 of module M00912.

Ubiquinone biosynthesis, prokaryotes, chorismate (+ polyprenyl-PP) => ubiquinol (module M00117, partly present):
(1) Chorismate <=> 4-Hydroxybenzoate. Reaction R01302. No gene is listed for this step.
(2) 4-Hydroxybenzoate + all-trans-Polyprenyl diphosphate <=> 4-Hydroxy-3-polyprenylbenzoate. all-trans-Polyprenyl diphosphate + 4-Hydroxybenzoate <=> 4-Hydroxy-3-polyprenylbenzoate + Diphosphate (R05000, EC 2.5.1.39). Catalysed by 4-hydroxybenzoate polyprenyltransferase: AXW83_00260.
(3) 4-Hydroxy-3-polyprenylbenzoate <=> 2-Polyprenylphenol. Reaction R04985. No gene is listed for this step.
(4) 2-Polyprenylphenol <=> 2-Polyprenyl-6-hydroxyphenol. Reaction R08768. No gene is listed for this step.
(5) 2-Polyprenyl-6-hydroxyphenol <=> 2-Polyprenyl-6-methoxyphenol. 2-Polyprenyl-6-hydroxyphenol + S-Adenosyl-L-methionine <=> 2-Polyprenyl-6-methoxyphenol + S-Adenosyl-L-homocysteine (R08769, EC 2.1.1.222). Catalysed by 2-polyprenyl-6-hydroxyphenyl methylase / 3-demethylubiquinone-9 3-methyltransferase: AXW83_03420.
(6) 2-Polyprenyl-6-methoxyphenol <=> 2-Methoxy-6-all-trans-polyprenyl-1,4-benzoquinol. 2-Polyprenyl-6-methoxyphenol + Oxygen <=> 2-Methoxy-6-all-trans-polyprenyl-1,4-benzoquinol + H2O (R12658, EC 1.14.13.-). Catalysed by 2-octaprenyl-6-methoxyphenol hydroxylase: AXW83_07335, AXW83_19225.
(7) 2-Methoxy-6-all-trans-polyprenyl-1,4-benzoquinol <=> 5-Methoxy-2-methyl-3-(all-trans-polyprenyl)benzene-1,4-diol. S-Adenosyl-L-methionine + 2-Methoxy-6-all-trans-polyprenyl-1,4-benzoquinol <=> S-Adenosyl-L-homocysteine + 5-Methoxy-2-methyl-3-(all-trans-polyprenyl)benzene-1,4-diol (R09737, EC 2.1.1.201). Catalysed by demethylmenaquinone methyltransferase / 2-methoxy-6-polyprenyl-1,4-benzoquinol methylase: AXW83_20495.
(8) 5-Methoxy-2-methyl-3-(all-trans-polyprenyl)benzene-1,4-diol <=> 3-Demethylubiquinol. Reaction R12067. No gene is listed for this step.
(9) 3-Demethylubiquinol <=> Ubiquinol. S-Adenosyl-L-methionine + 3-Demethylubiquinol <=> S-Adenosyl-L-homocysteine + Ubiquinol (R12657, EC 2.1.1.64). Catalysed by 2-polyprenyl-6-hydroxyphenyl methylase / 3-demethylubiquinone-9 3-methyltransferase: AXW83_03420.

Pyridoxal phosphate biosynthesis, erythrose-4P => pyridoxal-P (module M00124, partly present):
(1) D-Erythrose 4-phosphate <=> 4-Phospho-D-erythronate. Reaction R01825. No gene is listed for this step.
(2) 4-Phospho-D-erythronate <=> 2-Oxo-3-hydroxy-4-phosphobutanoate. Reaction R04210. No gene is listed for this step.
(3) 2-Oxo-3-hydroxy-4-phosphobutanoate <=> O-Phospho-4-hydroxy-L-threonine. O-Phospho-4-hydroxy-L-threonine + 2-Oxoglutarate <=> 2-Oxo-3-hydroxy-4-phosphobutanoate + L-Glutamate (R05085, EC 2.6.1.52). Catalysed by phosphoserine aminotransferase: AXW83_16220.
(4) O-Phospho-4-hydroxy-L-threonine <=> 2-Amino-3-oxo-4-phosphonooxybutyrate. O-Phospho-4-hydroxy-L-threonine + NAD+ <=> 2-Amino-3-oxo-4-phosphonooxybutyrate + NADH + H+ (R05681, EC 1.1.1.262). Catalysed by 4-hydroxythreonine-4-phosphate dehydrogenase: pdxA (AXW83_06985), AXW83_21330.
(5) 2-Amino-3-oxo-4-phosphonooxybutyrate <=> 3-Amino-2-oxopropyl phosphate. 2-Amino-3-oxo-4-phosphonooxybutyrate <=> 3-Amino-2-oxopropyl phosphate + CO2 (R07406, EC 1.1.1.262). Catalysed by 4-hydroxythreonine-4-phosphate dehydrogenase: pdxA, AXW83_21330.
(6) 3-Amino-2-oxopropyl phosphate <=> Pyridoxine phosphate. 3-Amino-2-oxopropyl phosphate + 1-Deoxy-D-xylulose 5-phosphate <=> Pyridoxine phosphate + Orthophosphate + 2 H2O (R05838, EC 2.6.99.2). Catalysed by pyridoxine 5-phosphate synthase: AXW83_03610.
(7) Pyridoxine phosphate <=> Pyridoxal phosphate. Pyridoxine phosphate + Oxygen <=> Hydrogen peroxide + Pyridoxal phosphate (R00278, EC 1.4.3.5). Catalysed by pyridoxamine 5'-phosphate oxidase: AXW83_13580.

Trehalose biosynthesis, D-glucose-1P => trehalose (module M00565, partly present):
(1) D-Glucose 1-phosphate <=> ADP-glucose. Reaction R00948. No gene is listed for this step.
(2) ADP-glucose <=> Amylose. ADP-glucose + Amylose <=> ADP + Amylose (R02421, EC 2.4.1.21). Catalysed by starch synthase: AXW83_09950.
(3) Amylose <=> Starch (R02110, EC 2.4.1.18). Catalysed by 1,4-alpha-glucan branching enzyme: AXW83_05295, AXW83_09960.
(4) Starch <=> Maltodextrin. Starch + n H2O <=> (n+1) Maltodextrin (R11261, EC 3.2.1.68). Catalysed by isoamylase: AXW83_09945.
(5) Maltodextrin <=> 1-alpha-D-[(1->4)-alpha-D-Glucosyl](n-1)-alpha-D-glucopyranoside (R01824, EC 5.4.99.15). Catalysed by (1->4)-alpha-D-glucan 1-alpha-D-glucosylmutase: AXW83_05300.
(6) 1-alpha-D-[(1->4)-alpha-D-Glucosyl](n-1)-alpha-D-glucopyranoside <=> alpha,alpha-Trehalose. 1-alpha-D-[(1->4)-alpha-D-Glucosyl](n-1)-alpha-D-glucopyranoside + H2O <=> alpha,alpha-Trehalose + Maltodextrin (R11256, EC 3.2.1.141). Catalysed by maltooligosyltrehalose trehalohydrolase: AXW83_05305.

Pyrimidine degradation, uracil => beta-alanine, thymine => 3-aminoisobutanoate (module M00046, partly present):
(1) Uracil <=> 5,6-Dihydrouracil. Reaction R00978 or R00977. No gene is listed for this step.
(2) 5,6-Dihydrouracil <=> 3-Ureidopropionate. 5,6-Dihydrouracil + H2O <=> 3-Ureidopropionate (R02269, EC 3.5.2.2). Catalysed by dihydropyrimidinase: AXW83_22720, AXW83_22940.
(3) 3-Ureidopropionate <=> beta-Alanine. 3-Ureidopropionate + H2O <=> beta-Alanine + CO2 + Ammonia (R00905, EC 3.5.1.6). Catalysed by beta-ureidopropionase / N-carbamoyl-L-amino-acid hydrolase: AXW83_12340, AXW83_22715, AXW83_25410.
(4) New starting compound: Thymine <=> (R)-5,6-Dihydrothymine. Reaction R01415 or R11026. No gene is listed for this step.
(5) (R)-5,6-Dihydrothymine <=> (R)-3-Ureidoisobutyrate. (R)-5,6-Dihydrothymine + H2O <=> (R)-3-Ureidoisobutyrate (R03055, EC 3.5.2.2). Catalysed by dihydropyrimidinase: AXW83_22720, AXW83_22940.
(6) (R)-3-Ureidoisobutyrate <=> (R)-3-Amino-2-methylpropanoate. (R)-3-Ureidoisobutyrate + H2O <=> (R)-3-Amino-2-methylpropanoate + CO2 + Ammonia (R04666, EC 3.5.1.6). Catalysed by beta-ureidopropionase / N-carbamoyl-L-amino-acid hydrolase: AXW83_12340, AXW83_22715, AXW83_25410.

Purine degradation, xanthine => urea (module M00546, partly present):
(1) Xanthine <=> Urate. Reaction R02103 (AXW83_18505, AXW83_24170, AXW83_18500, AXW83_24175, AXW83_01765, AXW83_01760, AXW83_18495, AXW83_24180), as in step 7 of module M00958.
(2) Urate <=> 5-Hydroxyisourate. Urate + NADH + H+ + Oxygen <=> 5-Hydroxyisourate + NAD+ + H2O (R09514, EC 1.14.13.113). Catalysed by FAD-dependent urate hydroxylase: AXW83_05385, AXW83_17940.
(3) 5-Hydroxyisourate <=> 5-Hydroxy-2-oxo-4-ureido-2,5-dihydro-1H-imidazole-5-carboxylate. 5-Hydroxyisourate + H2O <=> 5-Hydroxy-2-oxo-4-ureido-2,5-dihydro-1H-imidazole-5-carboxylate (R06601, EC 3.5.2.17). Catalysed by 5-hydroxyisourate hydrolase: AXW83_09900.
(4) 5-Hydroxy-2-oxo-4-ureido-2,5-dihydro-1H-imidazole-5-carboxylate <=> (S)-Allantoin. Reaction R06604. No gene is listed for this step.
(5) (S)-Allantoin <=> Allantoate. (S)-Allantoin + H2O <=> Allantoate (R02425, EC 3.5.2.5). Catalysed by allantoinase: AXW83_15205; allantoinase: AXW83_09905.
(6) Allantoate <=> Urea. Reaction R02422. No gene is listed for this step.

Galactonate degradation, De Ley-Doudoroff pathway, galactonate => glycerate-3P (module M00552, partly present):
(1) D-Galactonate <=> 2-Dehydro-3-deoxy-D-galactonate. D-Galactonate <=> 2-Dehydro-3-deoxy-D-galactonate + H2O (R03033, EC 4.2.1.6). Catalysed by galactonate dehydratase: AXW83_08775, AXW83_15380.
(2) 2-Dehydro-3-deoxy-D-galactonate <=> 2-Dehydro-3-deoxy-6-phospho-D-galactonate. ATP + 2-Dehydro-3-deoxy-D-galactonate <=> ADP + 2-Dehydro-3-deoxy-6-phospho-D-galactonate (R03387, EC 2.7.1.58). Catalysed by 2-dehydro-3-deoxygalactonokinase: AXW83_20300.
(3) 2-Dehydro-3-deoxy-6-phospho-D-galactonate <=> D-Glyceraldehyde 3-phosphate. Reaction R01064. No gene is listed for this step.
(4) D-Glyceraldehyde 3-phosphate <=> 3-Phospho-D-glyceroyl phosphate. Reaction R01061 (gapA), as in step 5 of module M00003.
(5) 3-Phospho-D-glyceroyl phosphate <=> 3-Phospho-D-glycerate. Reaction R01512 (pgk), as in step 4 of module M00003.

Ketone body biosynthesis, acetyl-CoA => acetoacetate/3-hydroxybutyrate/acetone (module M00088, partly present):
(1) Acetyl-CoA <=> Acetoacetyl-CoA. Reaction R00238 (AXW83_00055, AXW83_14175, AXW83_14360, AXW83_15345, AXW83_16315), as in step 28 of module M00087.
(2) Acetoacetyl-CoA + Acetyl-CoA <=> (S)-3-Hydroxy-3-methylglutaryl-CoA. Reaction R01978. No gene is listed for this step.
(3) (S)-3-Hydroxy-3-methylglutaryl-CoA <=> Acetoacetate + Acetyl-CoA. Reaction R01360 (AXW83_18115), as in step 8 of module M00036.
(4) Acetoacetate <=> (R)-3-Hydroxybutanoate. (R)-3-Hydroxybutanoate + NAD+ <=> Acetoacetate + NADH + H+ (R01361, EC 1.1.1.30). Catalysed by 3-hydroxybutyrate dehydrogenase: AXW83_05220, AXW83_14630.
(5) From the product of step 3: Acetoacetate <=> Acetone. Acetoacetate <=> Acetone + CO2 (R01366, EC 4.1.1.4). Catalysed by acetoacetate decarboxylase: AXW83_05225.

Thiamine biosynthesis, archaea, AIR (+ NAD+) => TMP/TPP (module M00896, partly present):
(1) Glycine + NAD+ <=> ADP-5-ethyl-4-methylthiazole-2-carboxylate. Reaction R12026. No gene is listed for this step.
(2) ADP-5-ethyl-4-methylthiazole-2-carboxylate <=> 2-(2-Carboxy-4-methylthiazol-5-yl)ethyl phosphate. Reaction R10711. No gene is listed for this step.
(3) New starting compound: Aminoimidazole ribotide <=> 4-Amino-2-methyl-5-(phosphooxymethyl)pyrimidine. Aminoimidazole ribotide + S-Adenosyl-L-methionine <=> 4-Amino-2-methyl-5-(phosphooxymethyl)pyrimidine + 5'-Deoxyadenosine + L-Methionine + Formate + CO (R03472, EC 4.1.99.17). Catalysed by phosphomethylpyrimidine synthase: AXW83_19880.
(4) 4-Amino-2-methyl-5-(phosphooxymethyl)pyrimidine <=> 4-Amino-5-hydroxymethyl-2-methylpyrimidine diphosphate. Reaction R04509 (AXW83_01885), as in step 3 of module M00899.
(5) 4-Amino-5-hydroxymethyl-2-methylpyrimidine diphosphate + 2-(2-Carboxy-4-methylthiazol-5-yl)ethyl phosphate <=> Thiamin monophosphate. 4-Amino-5-hydroxymethyl-2-methylpyrimidine diphosphate + 2-(2-Carboxy-4-methylthiazol-5-yl)ethyl phosphate <=> Thiamin monophosphate + Diphosphate + CO2 (R10712, EC 2.5.1.3). Catalysed by thiamine-phosphate pyrophosphorylase: AXW83_13915, AXW83_19890.
(6) Thiamin monophosphate <=> Thiamin diphosphate. ATP + Thiamin monophosphate <=> ADP + Thiamin diphosphate (R00617, EC 2.7.4.16). Catalysed by thiamine-monophosphate kinase: AXW83_03785.

GABA (gamma-Aminobutyrate) shunt (module M00027, partly present):
(1) L-Glutamate <=> 4-Aminobutanoate. Reaction R00261. No gene is listed for this step.
(2) 4-Aminobutanoate <=> Succinate semialdehyde. 4-Aminobutanoate + Pyruvate <=> Succinate semialdehyde + L-Alanine (R10178, EC 2.6.1.96). Catalysed by 4-aminobutyrate---pyruvate transaminase: AXW83_05045, AXW83_05070, AXW83_12715.
(3) Succinate semialdehyde <=> Succinate. Succinate semialdehyde + NAD+ + H2O <=> Succinate + NADH + H+ (R00713, EC 1.2.1.16). Catalysed by succinate-semialdehyde dehydrogenase / glutarate-semialdehyde dehydrogenase: gabD (AXW83_02480), AXW83_04590, AXW83_15855, AXW83_23060. Alternatively: Succinate semialdehyde + NADP+ + H2O <=> Succinate + NADPH + H+ (R00714, EC 1.2.1.16, 1.2.1.79). Catalysed by succinate-semialdehyde dehydrogenase / glutarate-semialdehyde dehydrogenase: gabD, AXW83_04590, AXW83_15855, AXW83_23060.

Methionine degradation (module M00035, partly present):
(1) L-Methionine <=> S-Adenosyl-L-methionine. Orthophosphate + Diphosphate + S-Adenosyl-L-methionine <=> ATP + L-Methionine + H2O (R00177, EC 2.5.1.6). Catalysed by S-adenosylmethionine synthetase: AXW83_19485.
(2) S-Adenosyl-L-methionine <=> S-Adenosyl-L-homocysteine. S-Adenosyl-L-methionine + DNA cytosine <=> S-Adenosyl-L-homocysteine + 5-Methylcytosine in DNA (R04858, EC 2.1.1.37). Catalysed by DNA (cytosine-5)-methyltransferase 1: AXW83_00705.
(3) S-Adenosyl-L-homocysteine <=> L-Homocysteine. S-Adenosyl-L-homocysteine + H2O <=> Adenosine + L-Homocysteine (R00192, EC 3.13.2.1). Catalysed by adenosylhomocysteinase: AXW83_20725.
(4) L-Serine + L-Homocysteine <=> L-Cystathionine. Reaction R01290. No gene is listed for this step.

CMP-KDO biosynthesis, ribulose-5P => CMP-KDO (module M00063, partly present):
(1) D-Ribulose 5-phosphate <=> D-Arabinose 5-phosphate. D-Arabinose 5-phosphate <=> D-Ribulose 5-phosphate (R01530, EC 5.3.1.13). Catalysed by arabinose-5-phosphate isomerase: AXW83_16840.
(2) D-Arabinose 5-phosphate <=> 3-Deoxy-D-manno-octulosonate 8-phosphate. 3-Deoxy-D-manno-octulosonate 8-phosphate + Orthophosphate <=> Phosphoenolpyruvate + D-Arabinose 5-phosphate + H2O (R03254, EC 2.5.1.55). Catalysed by 2-dehydro-3-deoxyphosphooctonate aldolase (KDO 8-P synthase): AXW83_05935.
(3) 3-Deoxy-D-manno-octulosonate 8-phosphate <=> 3-Deoxy-D-manno-octulosonate. Reaction R03350. No gene is listed for this step.
(4) 3-Deoxy-D-manno-octulosonate <=> CMP-3-deoxy-D-manno-octulosonate. CTP + 3-Deoxy-D-manno-octulosonate <=> Diphosphate + CMP-3-deoxy-D-manno-octulosonate (R03351, EC 2.7.7.38). Catalysed by 3-deoxy-manno-octulosonate cytidylyltransferase (CMP-KDO synthetase): AXW83_25940.

Pantothenate biosynthesis, valine/L-aspartate => pantothenate (module M00119, partly present):
(1) L-Valine <=> 3-Methyl-2-oxobutanoic acid. Reaction R01214 (AXW83_00885, AXW83_11505), as in step 5 of module M00019.
(2) 3-Methyl-2-oxobutanoic acid <=> 2-Dehydropantoate. Reaction R01226. No gene is listed for this step.
(3) 2-Dehydropantoate <=> (R)-Pantoate. (R)-Pantoate + NADP+ <=> 2-Dehydropantoate + NADPH + H+ (R02472, EC 1.1.1.169). Catalysed by 2-dehydropantoate 2-reductase: AXW83_04205, AXW83_19820.
(4) New starting compound: L-Aspartate <=> beta-Alanine. Reaction R00489. No gene is listed for this step.
(5) (R)-Pantoate + beta-Alanine <=> Pantothenate. ATP + (R)-Pantoate + beta-Alanine <=> AMP + Diphosphate + Pantothenate (R02473, EC 6.3.2.1). Catalysed by pantoate--beta-alanine ligase: AXW83_07980.

Assimilatory sulfate reduction, sulfate => H2S (module M00176, partly present):
(1) Sulfate <=> Adenylyl sulfate. ATP + Sulfate <=> Diphosphate + Adenylyl sulfate (R00529, EC 2.7.7.4). Catalysed by sulfate adenylyltransferase subunit 1: AXW83_05155; sulfate adenylyltransferase subunit 2: AXW83_05160.
(2) Adenylyl sulfate <=> 3'-Phosphoadenylyl sulfate. Reaction R00509. No gene is listed for this step.
(3) 3'-Phosphoadenylyl sulfate <=> Sulfite. Thioredoxin + 3'-Phosphoadenylyl sulfate <=> Thioredoxin disulfide + Sulfite + Adenosine 3',5'-bisphosphate (R02021, EC 1.8.4.8). Catalysed by phosphoadenosine phosphosulfate reductase: AXW83_05165.
(4) Sulfite <=> Hydrogen sulfide. Hydrogen sulfide + 3 NADP+ + 3 H2O <=> Sulfite + 3 NADPH + 3 H+ (R00858, EC 1.8.1.2). Catalysed by sulfite reductase (NADPH) flavoprotein alpha-component: AXW83_02215; sulfite reductase (NADPH) hemoprotein beta-component: AXW83_05135.

Isoleucine biosynthesis, pyruvate => 2-oxobutanoate (module M00535, partly present):
(1) Pyruvate <=> (R)-2-Methylmalate. Reaction R07399. No gene is listed for this step.
(2) (R)-2-Methylmalate <=> 2-Methylmaleate. (R)-2-Methylmalate <=> 2-Methylmaleate + H2O (R03896, EC 4.2.1.35). Catalysed by 3-isopropylmalate/(R)-2-methylmalate dehydratase large subunit: AXW83_11235; 3-isopropylmalate/(R)-2-methylmalate dehydratase small subunit: AXW83_11265.
(3) 2-Methylmaleate <=> D-erythro-3-Methylmalate. 2-Methylmaleate + H2O <=> D-erythro-3-Methylmalate (R03898, EC 4.2.1.35). Catalysed by 3-isopropylmalate/(R)-2-methylmalate dehydratase large subunit: AXW83_11235; 3-isopropylmalate/(R)-2-methylmalate dehydratase small subunit: AXW83_11265.
(4) D-erythro-3-Methylmalate <=> 2-Oxobutanoate. 2-Oxobutanoate + CO2 + NADH + H+ <=> D-erythro-3-Methylmalate + NAD+ (R00994, EC 1.1.1.85). Catalysed by 3-isopropylmalate dehydrogenase: AXW83_04870, AXW83_11005.

Nicotinate degradation, nicotinate => fumarate (module M00622, partly present):
(1) Nicotinate <=> 6-Hydroxynicotinate. Nicotinate + H2O + 2 Ferricytochrome <=> 6-Hydroxynicotinate + 2 Ferrocytochrome + 2 H+ (R09473, EC 1.17.2.1). Catalysed by nicotinate dehydrogenase subunit A: AXW83_08760, AXW83_24155; nicotinate dehydrogenase subunit B: AXW83_08755, AXW83_24160.
(2) 6-Hydroxynicotinate <=> 2,5-Dihydroxypyridine. Reaction R08764. No gene is listed for this step.
(3) 2,5-Dihydroxypyridine <=> N-Formylmaleamic acid. Reaction R09125. No gene is listed for this step.
(4) N-Formylmaleamic acid <=> Maleamate. Reaction R09126. No gene is listed for this step.
(5) Maleamate <=> Maleic acid. Maleic acid + Ammonia <=> Maleamate + H2O (R03540, EC 3.5.1.107). Catalysed by maleamate amidohydrolase: AXW83_21105.
(6) Maleic acid <=> Fumarate (R01087, EC 5.2.1.1). Catalysed by maleate isomerase: AXW83_14115, AXW83_21260.

Betaine degradation, bacteria, betaine => pyruvate (module M00975, partly present):
(1) Betaine <=> N,N-Dimethylglycine. Reaction R13016. No gene is listed for this step.
(2) N,N-Dimethylglycine <=> Sarcosine. Reaction R01564 or R01565 or R13028. No gene is listed for this step.
(3) Sarcosine <=> Glycine. Sarcosine + H2O + Oxygen <=> Glycine + Formaldehyde + Hydrogen peroxide (R00610, EC 1.5.3.1). Catalysed by sarcosine oxidase: AXW83_02410.
(4) Glycine <=> L-Serine. Reaction R00945 (glyA, AXW83_09155), as in step 1 of module M00140.
(5) L-Serine <=> Pyruvate. L-Serine <=> Pyruvate + Ammonia (R00220, EC 4.3.1.19). Catalysed by threonine dehydratase: AXW83_03675, AXW83_18675, AXW83_21160, AXW83_26165.

Hydroxyproline degradation, trans-4-hydroxy-L-proline => 2-oxoglutarate (module M00948, partly present):
(1) Hydroxyproline <=> cis-4-Hydroxy-D-proline (R03296, EC 5.1.1.8). Catalysed by 4-hydroxyproline epimerase: AXW83_09435.
(2) cis-4-Hydroxy-D-proline <=> 1-Pyrroline-4-hydroxy-2-carboxylate. Reaction R11428. No gene is listed for this step.
(3) 1-Pyrroline-4-hydroxy-2-carboxylate <=> 2,5-Dioxopentanoate. 1-Pyrroline-4-hydroxy-2-carboxylate + H2O <=> 2,5-Dioxopentanoate + Ammonia (R02280, EC 3.5.4.22). Catalysed by 1-pyrroline-4-hydroxy-2-carboxylate deaminase: AXW83_21390.
(4) 2,5-Dioxopentanoate <=> 2-Oxoglutarate. 2,5-Dioxopentanoate + NADP+ + H2O <=> 2-Oxoglutarate + NADPH + H+ (R00264, EC 1.2.1.3). Catalysed by aldehyde dehydrogenase (NAD+): AXW83_12410.

UDP-MurNAc biosynthesis, anhMurNAc => UDP-MurNAc (module M00996, partly present):
(1) 1,6-Anhydro-N-acetyl-beta-muramate <=> N-Acetylmuramic acid 6-phosphate. ATP + 1,6-Anhydro-N-acetyl-beta-muramate + H2O <=> ADP + N-Acetylmuramic acid 6-phosphate (R12755, EC 2.7.1.170). Catalysed by anhydro-N-acetylmuramic acid kinase: AXW83_25080.
(2) N-Acetylmuramic acid 6-phosphate <=> N-Acetylmuramate. Reaction R11785. No gene is listed for this step.
(3) N-Acetylmuramate <=> N-Acetylmuramic acid alpha-1-phosphate. N-Acetylmuramate + ATP <=> N-Acetylmuramic acid alpha-1-phosphate + ADP (R11024, EC 2.7.1.221). Catalysed by N-acetylmuramate 1-kinase: AXW83_20715.
(4) N-Acetylmuramic acid alpha-1-phosphate <=> UDP-N-acetylmuramate. N-Acetylmuramic acid alpha-1-phosphate + UTP <=> UDP-N-acetylmuramate + Diphosphate (R11025, EC 2.7.7.99). Catalysed by N-acetyl-alpha-D-muramate 1-phosphate uridylyltransferase: AXW83_20710.

C10-C20 isoprenoid biosynthesis, bacteria (module M00364, partly present):
(1) Dimethylallyl diphosphate + Isopentenyl diphosphate <=> Geranyl diphosphate. Dimethylallyl diphosphate + Isopentenyl diphosphate <=> Diphosphate + Geranyl diphosphate (R01658, EC 2.5.1.1). Catalysed by farnesyl diphosphate synthase: AXW83_16285.
(2) Geranyl diphosphate + Isopentenyl diphosphate <=> trans,trans-Farnesyl diphosphate. Geranyl diphosphate + Isopentenyl diphosphate <=> Diphosphate + trans,trans-Farnesyl diphosphate (R02003, EC 2.5.1.10). Catalysed by farnesyl diphosphate synthase: AXW83_16285.
(3) trans,trans-Farnesyl diphosphate + Isopentenyl diphosphate <=> Geranylgeranyl diphosphate. Reaction R02061. No gene is listed for this step.

GABA biosynthesis, eukaryotes, putrescine => GABA (module M00135, partly present):
(1) Putrescine <=> N-Acetylputrescine. Reaction R01156. No gene is listed for this step.
(2) N-Acetylputrescine <=> N4-Acetylaminobutanal. N-Acetylputrescine + H2O + Oxygen <=> N4-Acetylaminobutanal + Ammonia + Hydrogen peroxide (R04025, EC 1.4.3.4). Catalysed by monoamine oxidase: AXW83_09525.
(3) N4-Acetylaminobutanal <=> 4-Acetamidobutanoate. N4-Acetylaminobutanal + NAD+ + H2O <=> 4-Acetamidobutanoate + NADH + H+ (R05050, EC 1.2.1.3). Catalysed by aldehyde dehydrogenase (NAD+): AXW83_12410.
(4) 4-Acetamidobutanoate <=> 4-Aminobutanoate. Reaction R01987. No gene is listed for this step.

Galactose degradation, Leloir pathway, galactose => alpha-D-glucose-1P (module M00632, partly present):
(1) D-Galactose <=> alpha-D-Galactose (R10619, EC 5.1.3.3). Catalysed by aldose 1-epimerase: AXW83_02090, AXW83_08800, AXW83_20410.
(2) alpha-D-Galactose <=> alpha-D-Galactose 1-phosphate. Reaction R01092. No gene is listed for this step.
(3) alpha-D-Galactose 1-phosphate + UDP-glucose <=> UDP-alpha-D-galactose + D-Glucose 1-phosphate. Reaction R00955. No gene is listed for this step.
(4) UDP-alpha-D-galactose <=> UDP-glucose. UDP-glucose <=> UDP-alpha-D-galactose (R00291, EC 5.1.3.2). Catalysed by UDP-glucose 4-epimerase: AXW83_06655, AXW83_16480, AXW83_17950.

Catechol ortho-cleavage, catechol => 3-oxoadipate (module M00568, partly present):
(1) Catechol <=> cis,cis-Muconate. Reaction R00817. No gene is listed for this step.
(2) cis,cis-Muconate <=> (S)-5-Oxo-2,5-dihydrofuran-2-acetate (R06989, EC 5.5.1.1). Catalysed by muconate cycloisomerase: AXW83_04905.
(3) (S)-5-Oxo-2,5-dihydrofuran-2-acetate <=> 2-Oxo-2,3-dihydrofuran-5-acetate. Reaction R06990. No gene is listed for this step.
(4) 2-Oxo-2,3-dihydrofuran-5-acetate <=> 3-Oxoadipate. 2-Oxo-2,3-dihydrofuran-5-acetate + H2O <=> 3-Oxoadipate (R02991, EC 3.1.1.24). Catalysed by 3-oxoadipate enol-lactonase: AXW83_08270, AXW83_24065.

Dimethylsulfoniopropionate (DMSP) degradation, demethylation pathway, DMSP => methanethiol (module M00990, partly present):
(1) S,S-Dimethyl-beta-propiothetin <=> 3-(Methylthio)propanoate. Reaction R10333. No gene is listed for this step.
(2) 3-(Methylthio)propanoate <=> 3-(Methylthio)propanoyl-CoA. ATP + 3-(Methylthio)propanoate + CoA <=> AMP + Diphosphate + 3-(Methylthio)propanoyl-CoA (R10820, EC 6.2.1.44). Catalysed by 3-(methylthio)propionyl---CoA ligase: AXW83_13990.
(3) 3-(Methylthio)propanoyl-CoA <=> 3-(Methylthio)acryloyl-CoA. 3-(Methylthio)propanoyl-CoA + Acceptor <=> 3-(Methylthio)acryloyl-CoA + Reduced acceptor (R11130, EC 1.3.99.41). Catalysed by 3-(methylsulfanyl)propanoyl-CoA dehydrogenase: AXW83_00050, AXW83_01100.
(4) 3-(Methylthio)acryloyl-CoA <=> Methanethiol + Acetaldehyde. Reaction R10936. No gene is listed for this step.

GDP-D-Rha biosynthesis, GDP-Man => GDP-D-Rha (module M01018, partly present):
(1) GDP-mannose <=> GDP-4-dehydro-6-deoxy-D-mannose. Reaction R00888. No gene is listed for this step.
(2) GDP-4-dehydro-6-deoxy-D-mannose <=> GDP-6-deoxy-D-mannose. GDP-6-deoxy-D-mannose + NAD+ <=> GDP-4-dehydro-6-deoxy-D-mannose + NADH + H+ (R03397, EC 1.1.1.281). Catalysed by GDP-4-dehydro-6-deoxy-D-mannose reductase: AXW83_22490. Alternatively: GDP-6-deoxy-D-mannose + NADP+ <=> GDP-4-dehydro-6-deoxy-D-mannose + NADPH + H+ (R03399, EC 1.1.1.281). Catalysed by GDP-4-dehydro-6-deoxy-D-mannose reductase: AXW83_22490.

Further reactions:
* Catechol <=> 2-Hydroxymuconate semialdehyde. Catechol + Oxygen <=> 2-Hydroxymuconate semialdehyde (R00816, EC 1.13.11.2). Catalysed by catechol 2,3-dioxygenase: AXW83_20205.
* 2-Hydroxy-2,4-pentadienoate <=> 4-Hydroxy-2-oxopentanoate. 2-Hydroxy-2,4-pentadienoate + H2O <=> 4-Hydroxy-2-oxopentanoate (R02601, EC 4.2.1.80). Catalysed by 2-keto-4-pentenoate hydratase: AXW83_03490.
* 4-Methylcatechol <=> 2-Hydroxy-5-methyl-cis,cis-muconic semialdehyde. 4-Methylcatechol + Oxygen <=> 2-Hydroxy-5-methyl-cis,cis-muconic semialdehyde (R05295, EC 1.13.11.2). Catalysed by catechol 2,3-dioxygenase: AXW83_20205.
* 2-Oxoglutarate <=> L-Glutamate. L-Glutamate + NADP+ + H2O <=> 2-Oxoglutarate + Ammonia + NADPH + H+ (R00248, EC 1.4.1.13). Catalysed by glutamate synthase (NADPH) large chain: AXW83_16510; glutamate synthase (NADPH) small chain: gltD (AXW83_16505).
* 5'-Methylthioadenosine <=> S-Methyl-5-thio-D-ribose 1-phosphate. 5'-Methylthioadenosine + Orthophosphate <=> Adenine + S-Methyl-5-thio-D-ribose 1-phosphate (R01402, EC 2.4.2.28). Catalysed by 5'-methylthioadenosine phosphorylase: AXW83_11650; purine-nucleoside/S-methyl-5'-thioadenosine phosphorylase / adenosine deaminase: AXW83_11445.
* S-Methyl-5-thio-D-ribose 1-phosphate <=> S-Methyl-5-thio-D-ribulose 1-phosphate (R04420, EC 5.3.1.23). Catalysed by methylthioribose-1-phosphate isomerase: AXW83_11640.
* Geranylgeranyl diphosphate <=> Prephytoene diphosphate. 2 Geranylgeranyl diphosphate <=> Diphosphate + Prephytoene diphosphate (R02065, EC 2.5.1.32). Catalysed by 15-cis-phytoene synthase: AXW83_07815.
* Prephytoene diphosphate <=> 15-cis-Phytoene. Prephytoene diphosphate <=> Diphosphate + 15-cis-Phytoene (R04218, EC 2.5.1.32). Catalysed by 15-cis-phytoene synthase: AXW83_07815.
* Phosphoenolpyruvate <=> Pyruvate. ATP + Pyruvate <=> ADP + Phosphoenolpyruvate (R00200, EC 2.7.1.40). Catalysed by pyruvate kinase: AXW83_16780.
* (5S,6S)-6-Amino-5-hydroxycyclohexa-1,3-diene-1-carboxylate <=> (1R,6S)-6-Amino-5-oxocyclohex-2-ene-1-carboxylate (R09707, EC 5.3.3.17). Catalysed by trans-2,3-dihydro-3-hydroxyanthranilate isomerase: AXW83_10015.
* 5-Methylphenazine-1-carboxylate <=> Pyocyanine. 5-Methylphenazine-1-carboxylate + NADH + Oxygen <=> Pyocyanine + NAD+ + CO2 + H2O (R11346, EC 1.14.13.218). Catalysed by 5-methylphenazine-1-carboxylate 1-monooxygenase: AXW83_01690.
* 5-Oxopentanoate <=> Glutarate. 5-Oxopentanoate + NAD+ + H2O <=> Glutarate + NADH + H+ (R02401, EC 1.2.1.20). Catalysed by succinate-semialdehyde dehydrogenase / glutarate-semialdehyde dehydrogenase: gabD, AXW83_04590, AXW83_15855, AXW83_23060.
* Glutarate <=> Glutaryl-CoA. Glutarate + Succinyl-CoA <=> Glutaryl-CoA + Succinate (R13035, EC 2.8.3.-). Catalysed by glutaryl-CoA transferase: AXW83_25150.
* Glutaryl-CoA <=> Crotonoyl-CoA. Glutaryl-CoA + Electron-transferring flavoprotein <=> Crotonoyl-CoA + Reduced electron-transferring flavoprotein + CO2 (R02488, EC 1.3.8.6). Catalysed by glutaryl-CoA dehydrogenase: AXW83_25155.
* L-Lysine <=> D-Lysine (R00460, EC 5.1.1.10). Catalysed by amino-acid racemase: AXW83_10100.
* D-Lysine <=> 6-Amino-2-oxohexanoate (R13034). Catalysed by D-lysine oxidase: AXW83_09495.
